A KEGG organism pathway
Organism: Elizabethkingia sp. M8 (Prokaryotes > Bacteria > Bacteroidota > Elizabethkingia)
Genes are placed on KEGG's reference pathway by orthology. The organism may not use every step.

[Reactions]
  L-Selenocysteine => L-Alanine + Hydrogen selenide. L-Selenocysteine + Reduced acceptor <=> Hydrogen selenide + L-Alanine + Acceptor (R03599, EC 4.4.1.16). Catalysed by cysteine desulfurase / selenocysteine lyase: JCR23_10990.
  Selenate => Adenylyl selenate. ATP + Selenate <=> Diphosphate + Adenylyl selenate (R04929, EC 2.7.7.4). Catalysed by sulfate adenylyltransferase subunit 1: JCR23_14925; sulfate adenylyltransferase subunit 2: cysD (JCR23_14920).
  L-Selenocystathionine => Selenohomocysteine. L-Selenocystathionine + H2O <=> Selenohomocysteine + Ammonia + Pyruvate (R04941, EC 4.4.1.13). Catalysed by cysteine-S-conjugate beta-lyase: JCR23_03375.
  Selenohomocysteine => L-Selenomethionine. Selenohomocysteine + 5-Methyltetrahydropteroyltri-L-glutamate <=> L-Selenomethionine + Tetrahydropteroyltri-L-glutamate (R09365, EC 2.1.1.13, 2.1.1.14). Catalysed by 5-methyltetrahydrofolate--homocysteine methyltransferase: JCR23_12750, metH (JCR23_12760); 5-methyltetrahydropteroyltriglutamate--homocysteine methyltransferase: metE (JCR23_04385).
  L-Selenomethionine => Selenomethionyl-tRNA(Met). ATP + L-Selenomethionine + tRNA(Met) <=> AMP + Diphosphate + Selenomethionyl-tRNA(Met) (R04773, EC 6.1.1.10). Catalysed by methionyl-tRNA synthetase: metG (JCR23_01200).
  Selenite => Hydrogen selenide. Hydrogen selenide + 3 NADP+ + 3 H2O <=> Selenite + 3 NADPH + 5 H+ (R03596, EC 1.8.1.9). Catalysed by thioredoxin reductase (NADPH): trxB (JCR23_04100), JCR23_04235.
  Methylselenic acid => Methaneselenol. 2 NADPH + 2 H+ + Methylselenic acid <=> 2 NADP+ + 2 H2O + Methaneselenol (R09372, EC 1.8.1.9). Catalysed by thioredoxin reductase (NADPH): trxB, JCR23_04235.

This pathway is Selenocompound metabolism - Elizabethkingia sp. M8.
KEGG pathway eliz00450
Class: Metabolism > Metabolism of other amino acids
